fatty acid alpha-oxidation II in Stanieria cyanosphaera
Subsystem of Stanieria-Cyanosphaera (paromita98/RECONSTRUCTION-OF-GENOME-SCALE-METABOLIC-MODEL), a genome-scale metabolic model of Stanieria cyanosphaera. It holds 56 reactions and 1 gene.

- H2O + NADP + 2,5-Dioxopentanoate <=> 2 H+ + 2-Oxoglutarate + NADPH in the cytosol. 2,5-dioxopentanoate:NADP+ 5-oxidoreductase (EC 1.2.1.26), encoded by NC_019748_1_2866264_2867790.
- H2O + NAD + Acetaldehyde => 2 H+ + NADH + Acetate in the cytosol. Acetaldehyde:NAD+ oxidoreductase (EC 1.2.1.3, 1.1.1.70), encoded by NC_019748_1_2866264_2867790.
- 2 H+ + NADH + beta-Alanine <=> H2O + NAD + 3-Aminopropanal in the cytosol. 3-aminopropanal:NAD+ oxidoreductase (EC 1.2.1.3, 1.1.1.70), encoded by NC_019748_1_2866264_2867790.
- ATP + CoA + Butyrate => PPi + H+ + AMP + Butyryl-CoA in the cytosol. Butanoate:CoA ligase (AMP-forming) (EC 6.2.1.3), no gene assigned.
- ATP + CoA + Palmitate => PPi + H+ + AMP + Palmitoyl-CoA in the cytosol. Palmitate:CoA ligase (AMP-forming) (EC 6.2.1.3), no gene assigned.
- H2O + NAD + D-Glyceraldehyde => 2 H+ + NADH + Glycerate in the cytosol. D-Glyceraldehyde:NAD+ oxidoreductase (EC 1.2.1.3, 1.1.1.70), encoded by NC_019748_1_2866264_2867790.
- H2O + NADP + 4-Aminobutanal => 2 H+ + NADPH + GABA in the cytosol. 4-Aminobutyraldehyde:NAD+ oxidoreductase (EC 1.2.1.3, 1.1.1.70), encoded by NC_019748_1_2866264_2867790.
- H2O + NAD + 4-Aminobutanal => 2 H+ + NADH + GABA in the cytosol. 4-aminobutanal:NAD+ 1-oxidoreductase (EC 1.2.1.3, 1.1.1.70), encoded by NC_019748_1_2866264_2867790.
- H2O + NAD + Indoleacetaldehyde <=> 2 H+ + NADH + Indoleacetate in the cytosol. Indole-3-acetaldehyde:NAD+ oxidoreductase (EC 1.2.1.3, 1.1.1.70), encoded by NC_019748_1_2866264_2867790.
- H2O + NAD + 2-Propyn-1-al <=> 2 H+ + NADH + Propynoate in the cytosol. 2-Propyn-1-al:NAD+ oxidoreductase (EC 1.2.1.3, 1.1.1.70), encoded by NC_019748_1_2866264_2867790.
- 2 H2O + NAD + Glucurone => 3 H+ + NADH + D-Glucarate in the cytosol. D-Glucuronolactone:NAD+ oxidoreductase (EC 1.2.1.3, 1.1.1.70), encoded by NC_019748_1_2866264_2867790.
- H2O + NAD + 4-Trimethylammoniobutanal <=> 2 H+ + NADH + gamma-butyrobetaine in the cytosol. 4-Trimethylammoniobutanal:NAD+ 1-oxidoreductase (EC 1.2.1.47), encoded by NC_019748_1_2866264_2867790.
- H2O + NAD + Protocatechuatealdehyde <=> 2 H+ + NADH + Homoprotocatechuate in the cytosol. 3,4-Dihydroxyphenylacetaldehyde:NAD+ oxidoreductase (EC 1.2.1.3, 1.1.1.70), encoded by NC_019748_1_2866264_2867790.
- H2O + NAD + 3-Oxo-2-methylpropanoate <=> 2 H+ + NADH + Methylmalonate in the cytosol. (S)-Methylmalonate semialdehyde:NAD+ oxidoreductase (EC 1.2.1.3, 1.1.1.70), encoded by NC_019748_1_2866264_2867790.
- H2O + NAD + Imidazole acetaldehyde <=> 2 H+ + NADH + 4-Imidazoleacetate in the cytosol. Imidazole acetaldehyde:NAD+ oxidoreductase (EC 1.2.1.3, 1.1.1.70), encoded by NC_019748_1_2866264_2867790.
- H2O + NAD + 3alpha,7alpha-Dihydroxy-5beta-cholestan-26-al <=> 2 H+ + NADH + 3alpha,7alpha-Dihydroxy-5beta-cholestanate in the cytosol. 3alpha,7alpha-Dihydroxy-5beta-cholestan-26-al:NAD+ oxidoreductase (EC 1.2.1.3, 1.1.1.70), encoded by NC_019748_1_2866264_2867790.
- H2O + NAD + 3,4-Dihydroxymandelaldehyde <=> 2 H+ + NADH + Dihydroxymandelic acid in the cytosol. 3,4-Dihydroxymandelaldehyde:NAD+ oxidoreductase (EC 1.2.1.3, 1.1.1.70), encoded by NC_019748_1_2866264_2867790.
- H2O + NAD + 3-Methoxy-4-hydroxyphenylglycolaldehyde <=> 2 H+ + NADH + Vanillylmandelic acid in the cytosol. 3-Methoxy-4-hydroxyphenylglycolaldehyde:NAD+ oxidoreductase (EC 1.2.1.3, 1.1.1.70), encoded by NC_019748_1_2866264_2867790.
- H2O + NAD + 5-Hydroxyindoleacetaldehyde <=> 2 H+ + NADH + 5-Hydroxyindoleacetate in the cytosol. 5-Hydroxyindoleacetaldehyde:NAD+ oxidoreductase (EC 1.2.1.3, 1.1.1.70), encoded by NC_019748_1_2866264_2867790.
- H2O + NAD + N4-Acetylaminobutanal <=> 2 H+ + NADH + 4-Acetamidobutanoate in the cytosol. N4-Acetylaminobutanal:NAD+ oxidoreductase (EC 1.2.1.3, 1.1.1.70), encoded by NC_019748_1_2866264_2867790.
- H2O + NAD + 2-Chloroethanal <=> 2 H+ + NADH + Chloroacetic acid in the cytosol. Chloroacetaldehyde:NAD+ oxidoreductase (EC 1.2.1.3, 1.1.1.70), encoded by NC_019748_1_2866264_2867790.
- H2O + NAD + Perillaldehyde <=> 2 H+ + NADH + Perillic acid in the cytosol. Aldehyde:NAD+ oxidoreductase (EC 1.2.1.3, 1.1.1.70), encoded by NC_019748_1_2866264_2867790.
- ATP + CoA + fa1 => PPi + AMP + fa1coa in the cytosol. FACOAL140(ISO) (EC 6.2.1.3), no gene assigned.
- ATP + CoA + fa4 => PPi + AMP + fa4coa in the cytosol. FACOAL150(anteiso) (EC 6.2.1.3), no gene assigned.
- ATP + CoA + fa3 => PPi + AMP + fa3coa in the cytosol. FACOAL150(ISO) (EC 6.2.1.3), no gene assigned.
- ATP + CoA + fa6 => PPi + AMP + fa6coa in the cytosol. FACOAL160(ISO) (EC 6.2.1.3), no gene assigned.
- ATP + CoA + fa12 => PPi + AMP + fa12coa in the cytosol. FACOAL170(anteiso) (EC 6.2.1.3), no gene assigned.
- ATP + CoA + fa11 => PPi + AMP + fa11coa in the cytosol. FACOAL170(ISO) (EC 6.2.1.3), no gene assigned.
- ATP + CoA + Myristic acid => PPi + H+ + AMP + Myristoyl-CoA in the cytosol. acyl-coenzyme A ligase (EC 6.2.1.3), no gene assigned.
- ATP [cytosol] + CoA [cytosol] + H+ [extracellular space] + Decanoate [extracellular space] => PPi [cytosol] + 2 H+ [cytosol] + AMP [cytosol] + Decanoyl-CoA [cytosol]. fatty-acid-CoA ligase (decanoate transport via vectoral Co-A coupling) (EC 6.2.1.3), no gene assigned.
- ATP [cytosol] + CoA [cytosol] + H+ [extracellular space] + ddca [extracellular space] => PPi [cytosol] + 2 H+ [cytosol] + AMP [cytosol] + Lauroyl-CoA [cytosol]. fatty-acid-CoA ligase (dodecanoate transport via vectoral Co-A coupling) (EC 6.2.1.3), no gene assigned.
- ATP [cytosol] + CoA [cytosol] + H+ [extracellular space] + Myristic acid [extracellular space] => PPi [cytosol] + 2 H+ [cytosol] + AMP [cytosol] + Myristoyl-CoA [cytosol]. fatty-acid-CoA ligase (tetradecanoate transport via vectoral Co-A coupling) (EC 6.2.1.3), no gene assigned.
- ATP [cytosol] + CoA [cytosol] + H+ [extracellular space] + tetradecenoate [extracellular space] => PPi [cytosol] + H+ [cytosol] + AMP [cytosol] + Tetradecenoyl-CoA [cytosol]. fatty-acid-CoA ligase (tetradecenoate transport via vectoral Co-A coupling) (EC 6.2.1.3), no gene assigned.
- ATP [cytosol] + CoA [cytosol] + H+ [extracellular space] + Palmitate [extracellular space] => PPi [cytosol] + 2 H+ [cytosol] + AMP [cytosol] + Palmitoyl-CoA [cytosol]. fatty-acid-CoA ligase (hexadecanoate transport via vectoral Co-A coupling) (EC 6.2.1.3), no gene assigned.
- ATP [cytosol] + CoA [cytosol] + H+ [extracellular space] + hexadecenoate [extracellular space] => PPi [cytosol] + H+ [cytosol] + AMP [cytosol] + Hexadecenoyl-CoA [cytosol]. fatty-acid-CoA ligase (hexadecenoate transport via vectoral Co-A coupling) (EC 6.2.1.3), no gene assigned.
- ATP [cytosol] + CoA [cytosol] + H+ [extracellular space] + ocdca [extracellular space] => PPi [cytosol] + 2 H+ [cytosol] + AMP [cytosol] + strcoa [cytosol]. fatty-acid-CoA ligase (octadecanoate transport via vectoral Co-A coupling) (EC 6.2.1.3), no gene assigned.
- ATP [cytosol] + CoA [cytosol] + H+ [extracellular space] + octadecenoate [extracellular space] => PPi [cytosol] + H+ [cytosol] + AMP [cytosol] + Octadecenoyl-CoA [cytosol]. fatty-acid-CoA ligase (octadecenoate transport via vectoral Co-A coupling) (EC 6.2.1.3), no gene assigned.
- ATP [cytosol] + CoA [cytosol] + H+ [extracellular space] + Hexanoate [extracellular space] => PPi [cytosol] + 2 H+ [cytosol] + AMP [cytosol] + Hexanoyl-CoA [cytosol]. fatty-acid-CoA ligase (hexanoate transport via vectoral Co-A coupling) (EC 6.2.1.3), no gene assigned.
- ATP [cytosol] + CoA [cytosol] + H+ [extracellular space] + octanoate [extracellular space] => PPi [cytosol] + 2 H+ [cytosol] + AMP [cytosol] + Octanoyl-CoA [cytosol]. fatty-acid-CoA ligase (octanoate transport via vectoral Co-A coupling) (EC 6.2.1.3), no gene assigned.
- ATP + CoA + octadecynoate => PPi + AMP + Octadecynoyl-CoA in the cytosol. fatty-acid--CoA ligase (octadecynoate) (EC 6.2.1.3), no gene assigned.
- ATP + CoA + ocdca => PPi + H+ + AMP + strcoa in the cytosol. acyl-coenzyme A ligase (EC 6.2.1.3), no gene assigned.
- ATP + CoA + ddca => PPi + H+ + AMP + Lauroyl-CoA in the cytosol. acyl-coenzyme A ligase (EC 6.2.1.3), no gene assigned.
- ATP + CoA + Decanoate => PPi + H+ + AMP + Decanoyl-CoA in the cytosol. fatty-acid--CoA ligase (decanoate), peroxisomal (EC 6.2.1.3), no gene assigned.
- H2O + NAD + octanal <=> 2 H+ + NADH + octanoate in the cytosol. 1-octanal dehydrogenase (NAD+) (EC 1.2.1.3, 1.1.1.70), encoded by NC_019748_1_2866264_2867790.
- ATP + CoA + octanoate => PPi + H+ + AMP + Octanoyl-CoA in the cytosol. octanoyl-CoA ligase (EC 6.2.1.3), no gene assigned.
- H2O + NAD + 1-Octanal <=> 2 H+ + NADH + octanoate in the cytosol. fatty aldehyde dehydrogenase (EC 1.2.1.3, 1.1.1.70), encoded by NC_019748_1_2866264_2867790.
- ATP + CoA + Fatty acid (Iso-C16:1) <=> PPi + H+ + AMP + Iso-C16:1 CoA in the cytosol. fatty-acid--CoA ligase (Iso-C16:1) (EC 6.2.1.3), no gene assigned.
- ATP + CoA + Fatty acid (Anteiso-C17:1) <=> PPi + H+ + AMP + Anteiso-C17:1 CoA in the cytosol. fatty-acid--CoA ligase (anteiso-C17:1) (EC 6.2.1.3), no gene assigned.
- ATP + CoA + Fatty acid (Iso-C17:1) <=> PPi + H+ + AMP + Iso-C17:1 CoA in the cytosol. fatty-acid--CoA ligase (Iso-C17:1) (EC 6.2.1.3), no gene assigned.
- ATP + CoA + fa1 => PPi + AMP + Iso-C14:0 CoA in the cytosol. fatty-acid--CoA ligase (Iso-C14:0) (EC 6.2.1.3), no gene assigned.
- ATP + CoA + fa4 => PPi + AMP + Anteiso-C15:0 CoA in the cytosol. fatty-acid--CoA ligase (anteiso-C15:0) (EC 6.2.1.3), no gene assigned.
- ATP + CoA + fa3 => PPi + AMP + Iso-C15:0 CoA in the cytosol. fatty-acid--CoA ligase (Iso-C15:0) (EC 6.2.1.3), no gene assigned.
- ATP + CoA + fa6 => PPi + AMP + Iso-C16:0 CoA in the cytosol. fatty-acid--CoA ligase (Iso-C16:0) (EC 6.2.1.3), no gene assigned.
- ATP + CoA + fa11 => PPi + AMP + Iso-C17:0 CoA in the cytosol. fatty-acid--CoA ligase (Iso-C17:0) (EC 6.2.1.3), no gene assigned.
- ATP + CoA + Oleate => PPi + H+ + AMP + cis-octadec-9-enoyl-coa in the cytosol. acyl coa transferase (c18:1(c9)) (EC 6.2.1.3), no gene assigned.
- H2O + NAD + 3-Butyn-1-al <=> 2 H+ + NADH + 3-Butynoate in the cytosol. 3-Butyn-1-al:NAD+ oxidoreductase (EC 1.2.1.3, 1.1.1.70), encoded by NC_019748_1_2866264_2867790.